# Biosynthesis of various plant secondary metabolites - Staphylococcus aureus 08BA02176 (LA-MRSA)
KEGG pathway saub00999
Organism: Staphylococcus aureus 08BA02176 (LA-MRSA) (Prokaryotes > Bacteria > Bacilli > Staphylococcus)
Projected from a reference pathway through KEGG orthologs, so not all of it need apply to this organism.
Class: Metabolism > Biosynthesis of other secondary metabolites

Reactions
- L-Methionine => S-Adenosyl-L-methionine. Orthophosphate + Diphosphate + S-Adenosyl-L-methionine <=> ATP + L-Methionine + H2O (R00177, EC 2.5.1.6). Catalysed by S-adenosylmethionine synthetase: C248_1834.
- 3-Dehydroshikimate => 3,5-Dehydroshikimate. 3-Dehydroshikimate + NADP+ <=> 3,5-Dehydroshikimate + NADPH + H+ (R12885, EC 1.1.1.25). Catalysed by shikimate dehydrogenase: aroE (C248_1638).
